Purine and Pyrimidine Biosynthesis;Pyridoxal phosphate (Vitamin B6) metabolism;Thiamine metabolism in an organism or community that the file does not name
Subsystem of pkno (Chenmengpin/computational-biology), a genome-scale metabolic model of an organism or community that the file does not name. It holds 4 reactions and 1 gene.

- ADP + H2O => AMP + H+ + Phosphate in the cytosol. nucleoside-diphosphatase (ADP) (EC 3.1.3, 3.1.3.2, 3.6.1.15), encoded by PKNH_1424000.
- AMP + H2O => Adenosine + Phosphate in the cytosol. 5'-nucleotidase (AMP) (EC 3.1.3.5), encoded by PKNH_1424000.
- ATP + H2O => ADP + H+ + Phosphate in the cytosol. nucleoside-triphosphatase (ATP) (EC 3.6.1.15, 3.6.1.3, 3.6.1.5), encoded by PKNH_1424000.
- CTP + H2O => CDP + H+ + Phosphate in the cytosol. nucleoside-triphosphatase (CTP) (EC 3.6.1.15, 3.6.1.5), encoded by PKNH_1424000.